One subsystem of ST32124_grampos_2022gapclosed (jeremymchacon/comets_protocols), a genome-scale metabolic model of an organism or community that the file does not name: 7 reactions and 8 genes.
The model file names no subsystems; reactions are grouped by the subsystem or pathway that their identifiers have in BiGG, VMH, KEGG or MetaCyc, so a group may be only a fragment of its pathway.

1. Betaine-aldehyde dehydrogenase, EC 1.2.1.8
   Betaine aldehyde + H2O + NAD+ => Glycine betaine + 2 H+ + NADH  (cytosol)
   Genes: G_ST2760736202 or ST2760740618 or ST2760742948

2. Betaine-homocysteine S-methyltransferase, EC 2.1.1.5
   Glycine betaine + L-Homocysteine => L-Methionine + N,N-Dimethylglycine  (cytosol)

3. DMGDH
   FAD + H2O + N,N-Dimethylglycine <=> FADH2 + Formaldehyde + Sarcosine  (cytosol)

4. L-cysteine, EC 4.2.1.22
   Hydrogen sulfide + L-Serine => L-Cysteine + H2O  (cytosol)
   Genes: ST2760736354

5. Glycine-cleavage complex, EC 1.4.4.2
   Glycine + H+ + Lipoylprotein => CO2 + S Aminomethyldihydrolipoylprotein  (cytosol)
   Genes: G_ST2760740765 or ST2760741706

6. Dihydrolipoamide dehydrogenase
   NAD+ + Dihydrolipoyl carrier protein LarG => H+ + NADH + Lipoyl carrier protein LarG  (cytosol)

7. 2-Oxobutanoate dehydrogenase, cytosolic
   2-Oxobutanoate + CoA + NAD+ => CO2 + NADH + Propanoyl-CoA  (cytosol)
   Genes: G_ST2760738867 and ST2760738877

Subsystem: Glycine, serine and threonine metabolism